Cardiolipin Biosynthesis CL(10:0/15:0/20:1(13Z)/25:1(9Z)) (PW004876)

Organism: Saccharomyces cerevisiae S288C
Source: YMDB

Reactions of these enzymes among the pathway's metabolites
1. PA(10:0/15:0) + Hydrogen Ion + Cytidine triphosphate => Pyrophosphate + CDP-DG(10:0/15:0); enzyme: Phosphatidate cytidylyltransferase (CDS1), Phosphatidate cytidylyltransferase, mitochondrial (TAM41)
2. CDP-DG(10:0/15:0) + Glycerol 3-phosphate => PGP(16:0/16:0) + Hydrogen Ion + Cytidine monophosphate; enzyme: CDP-diacylglycerol--glycerol-3-phosphate 3-phosphatidyltransferase (PGS1)
3. PGP(16:0/16:0) + water => phosphate + PG(16:0/16:0); enzyme: Phosphatidylglycerophosphatase GEP4, mitochondrial (GEP4)
4. PG(16:0/16:0) + CDP-DG(20:1(13Z)/25:1(9Z)) => Cytidine monophosphate + Hydrogen Ion + CL(10:0/15:0/20:1(13Z)/25:1(9Z)); enzyme: Cardiolipin synthase (CRD1)
5. CL(10:0/15:0/20:1(13Z)/25:1(9Z)) => 1-MLCL(0:0/10:0/15:0/20:1(13Z)); enzyme: Cld1p (N1P9W4)
6. 2-MLCL(16:0/16:0/16:0/0:0) => CL(10:0/15:0/20:1(13Z)/25:1(9Z)); enzyme: Taz1p (N1NWI7)

Proteins
Probable 1-acyl-sn-glycerol-3-phosphate acyltransferase (SLC1, YDL052C, P33333); Glycerol-3-phosphate O-acyltransferase 1 (GPT1, YBL011W, P32784); Glycerol-3-phosphate O-acyltransferase 2 (GPT2, YKR067W, P36148); Lysophospholipid acyltransferase (ALE1, YOR175C, Q08548); CDP-diacylglycerol--glycerol-3-phosphate 3-phosphatidyltransferase (PGS1, YCL004W, P25578); Phosphatidate cytidylyltransferase (CDS1, YBR029C, P38221); Cardiolipin synthase (CRD1, YDL142C, Q07560); Lipase 5 (TGL5, YOR081C, Q12043); Lipase 4 (TGL4, YKR089C, P36165); Phosphatidylglycerophosphatase GEP4, mitochondrial (GEP4, YHR100C, P38812); Taz1p (N1NWI7); Cld1p (N1P9W4); Mitochondrial distribution and morphology protein 35 (MDM35, YKL053C-A, O60200); Mitochondrial distribution and morphology protein 10 (MDM10, YAL010C, P18409); Maintenance of mitochondrial morphology protein 1 (MMM1, YLL006W, P41800); Mitochondrial distribution and morphology protein 34 (MDM34, YGL219C, P53083); Phosphatidate cytidylyltransferase, mitochondrial (TAM41, YGR046W, P53230); Protein UPS1, mitochondrial (UPS1, YLR193C, Q05776); Lysophosphatidic acid:oleoyl-CoA acyltransferase 1 (LOA1, YPR139C, Q06508); Mitochondrial distribution and morphology protein 12 (MDM12, YOL009C, Q92328)

Metabolites
Coenzyme A; Glycerol 3-phosphate; Pyrophosphate; LPA(16:0/0:0); Cytidine triphosphate; Palmityl-CoA; Dihydroxyacetone phosphate; Cytidine monophosphate; NADPH; NADP; hexadec-2-enoyl-CoA; palmitoyl-CoA; hydron; water; phosphate; PA(16:0/16:1(9Z)); CL(10:0/15:0/20:1(13Z)/25:1(9Z)); 1-MLCL(0:0/10:0/15:0/20:1(13Z)); 2-MLCL(16:0/16:0/16:0/0:0); CDP-DG(10:0/15:0); CDP-DG(20:1(13Z)/25:1(9Z)); PA(10:0/15:0); PGP(16:0/16:0); PG(16:0/16:0); Glycerone phosphate